Tyrosine, Tryptophan, and Phenylalanine Metabolism in Lactobacillus kunkeei MP2
Subsystem of EMBL GEMs Lactobacillus kunkeei MP2, a genome-scale metabolic model of Lactobacillus kunkeei MP2. It holds 4 reactions and 2 genes.
The model file names no subsystems; reactions are grouped by the subsystem or pathway that their identifiers have in BiGG, VMH, KEGG or MetaCyc, so a group may be only a fragment of its pathway.

reaction | equation | compartment | EC | gene rule | PMID
Chorismate mutase | Chorismate => Prephenate | cytosol | 5.4.99.5 | WP_034530904.1 | -
Prephenate dehydratase | H+ + Prephenate => CO2 + H2O + Phenylpyruvate | cytosol | 4.2.1.91 | - | -
Phenylalanine transaminase | 2-Oxoglutarate + L-Phenylalanine <=> L-Glutamate + Phenylpyruvate | cytosol | 2.6.1.9 | WP_034531987.1 | -
Indole 3 pyruvate decarboxylase | H+ + Indolepyruvate <=> CO2 + Indole 3 acetaldehyde | cytosol | 4.1.1.74 | - | -